Pathway: Lipopolysaccharide biosynthesis - Lysinibacillus sp. YS11
KEGG pathway lys00540
Organism: Lysinibacillus sp. YS11 (Prokaryotes > Bacteria > Bacilli > Lysinibacillus)
Derived from the reference map by orthology, which does not show that the pathway is active here.
Class: Metabolism > Glycan biosynthesis and metabolism

Lipopolysaccharide (LPS) is the major component of the outer membrane of Gram-negative bacteria consisting of three domains: a hydrophobic anchor called lipid A, a non-repeating core oligosaccharide (OS) and a repetitive glycan polymer called O-antigen or O-polysaccharide (O-PS). The enzymes for the biosynthesis of lipid A are well conserved among Gram-negative bacterial species. The core OS connecting lipid A with O-antigen is divided into inner and outer parts. Five core types, K-12 and R1-R4, are identified in Escherichia coli, with the common inner part composed of Kdo (ketodeoxyoctulosonic acid) and Hep (heptose) residues and the outer part made of various sugar residues. O-antigen is the most variable part used for serotyping of pathogenic Escherichia coli, where about 170 types are known. All three domains are involved in toxicity, pathogenicity, antimicrobial resistance and other activities.

Reactions:
* D-glycero-beta-D-manno-Heptose 1,7-bisphosphate => D-glycero-beta-D-manno-Heptose 1-phosphate. D-glycero-beta-D-manno-Heptose 1,7-bisphosphate + H2O <=> D-glycero-beta-D-manno-Heptose 1-phosphate + Orthophosphate (R05647, EC 3.1.3.82). Catalysed by D-glycero-D-manno-heptose 1,7-bisphosphate phosphatase: LBYS11_18190.
* D-glycero-alpha-D-manno-Heptose 1,7-bisphosphate => D-glycero-alpha-D-manno-Heptose 1-phosphate. D-glycero-alpha-D-manno-Heptose 1,7-bisphosphate + H2O <=> D-glycero-alpha-D-manno-Heptose 1-phosphate + Orthophosphate (R09771, EC 3.1.3.83). Catalysed by D-glycero-D-manno-heptose 1,7-bisphosphate phosphatase: LBYS11_18190.
